One subsystem of EMBL GEMs Desulfomicrobium orale DSM 12838, a genome-scale metabolic model of Desulfomicrobium orale DSM 12838: 11 reactions and 15 genes.
The model file names no subsystems; reactions are grouped by the subsystem or pathway that their identifiers have in BiGG, VMH, KEGG or MetaCyc, so a group may be only a fragment of its pathway.

reaction | equation | compartment | EC | gene rule | PMID
Alanyl aminopeptidase (cys-gly) | Cys-Gly + H2O -> L-Cysteine + Glycine | cytosol | 3.4.13.18 | WP_066605621.1 | -
Cysteine synthase  Thiosulfate | O-Acetyl-L-serine + Reduced thioredoxin + Thiosulfate <-> Acetate + L-Cysteine + H+ + Sulfite + Oxidized thioredoxin | cytosol | 2.5.1.47, 2.5.1.49, 4.2.99.8 | WP_066605556.1 | -
Cysteine Desulfhydrase | L-Cysteine + H2O -> Hydrogen sulfide + Ammonium + Pyruvate | cytosol | 4.4.1.8 | WP_066603046.1 | -
Cysteine synthase | O-Acetyl-L-serine + Hydrogen sulfide -> Acetate + L-Cysteine + H+ | cytosol | 2.5.1.65 | WP_066605556.1 or WP_066606542.1 or WP_066608430.1 | -
Cysteine synthase | O-Acetyl-L-serine + Hydrogen sulfide -> Acetate + L-Cysteine | cytosol | 2.5.1.47, 2.5.1.65 | WP_066605556.1 | -
Sulfate adenyltransferase | ATP + GTP + H2O + Sulfate -> Adenosine 5'-phosphosulfate + GDP + Phosphate + Diphosphate | cytosol | 2.7.7.4 | WP_083517780.1 | -
Adenylyl-sulfate kinase | Adenosine 5'-phosphosulfate + ATP -> ADP + H+ + 3'-Phosphoadenylyl sulfate | cytosol | 2.7.1.25 | WP_066601857.1 or WP_066602761.1 | -
Phosphoadenylyl-sulfate reductase (thioredoxin) | 3'-Phosphoadenylyl sulfate + Reduced thioredoxin -> 2 H+ + Adenosine 3',5'-bisphosphate + Sulfite + Oxidized thioredoxin | cytosol | 1.8.4.8 | WP_066604356.1 or WP_066606231.1 | -
3',5'-bisphosphate nucleotidase | H2O + Adenosine 3',5'-bisphosphate -> AMP + Phosphate | cytosol | 3.1.3.7 | WP_066604265.1 | -
Serine O-acetyltransferase | Acetyl-CoA + L-Serine <-> O-Acetyl-L-serine + CoA | cytosol | 2.3.1.30 | WP_066602535.1 or WP_066602913.1 or WP_066605557.1 | -
O-acetyl-L-serine sulfhydrylase | O-Acetyl-L-serine + Thiosulfate -> Acetate + S-Sulfo-L-cysteine | cytosol | 2.5.1.47 | WP_066604813.1 or WP_066605556.1 | -

Genes: WP_066601857.1, WP_066602761.1, WP_066605556.1, WP_066605621.1, WP_066604265.1, WP_066603046.1, WP_066606542.1, WP_066608430.1, WP_066604356.1, WP_066606231.1, WP_083517780.1, WP_066602535.1, WP_066602913.1, WP_066605557.1, WP_066604813.1

Subsystem: Cysteine Metabolism